AGORA2 Staphylococcus aureus subsp aureus VCU006: Butanoate metabolism
Organism: Staphylococcus aureus subsp aureus VCU006
5 reactions and 5 genes.

- (S)-2-Acetolactate + H+ -> (R)-Acetoin + CO2 in the cytosol. acetolactate decarboxylase (EC 4.1.1.5), encoded by SEVCU006_RS04285 or SEVCU006_RS15920.
- (R)-Acetoin + CoA + NAD+ <-> Acetaldehyde + Acetyl-CoA + H+ + NADH in the cytosol. acetoin dehydrogenase complex (EC 2.3.1.190), no gene assigned.
- R R 2 3 Butanediol + NAD+ <-> (R)-Acetoin + H+ + NADH in the cytosol. R R butanediol dehydrogenase (EC 1.1.1.4), encoded by SEVCU006_RS07055.
- crotonoyl-CoA(4-) + H+ + NADH <-> Butanoyl-CoA + NAD+ in the cytosol. acyl-CoA dehydrogenase (butanoyl-CoA) (EC 1.3.8.1), encoded by SEVCU006_RS04660 or SEVCU006_RS07300.
- H+ + trans-Hex-2-enoyl-CoA + NADH <-> Hexanoyl-CoA (n-C6:0CoA) + NAD+ in the cytosol. acyl-CoA dehydrogenase (hexanoyl-CoA) (EC 1.3.8.1), encoded by SEVCU006_RS04660 or SEVCU006_RS07300.